Pathway: ABC transporters - Streptococcus suis BM407 (serotype 2)
KEGG pathway ssb02010
Organism: Streptococcus suis BM407 (serotype 2) (Prokaryotes > Bacteria > Bacilli > Streptococcus)
Projected from a reference pathway through KEGG orthologs, so not all of it need apply to this organism.
Only part of this genome's gene assignments is listed here.
Class: Environmental Information Processing > Membrane transport

The ATP-binding cassette (ABC) transporters form one of the largest known protein families, and are widespread in bacteria, archaea, and eukaryotes. They couple ATP hydrolysis to active transport of a wide variety of substrates such as ions, sugars, lipids, sterols, peptides, proteins, and drugs. The structure of a prokaryotic ABC transporter usually consists of three components; typically two integral membrane proteins each having six transmembrane segments, two peripheral proteins that bind and hydrolyze ATP, and a periplasmic (or lipoprotein) substrate-binding protein. Many of the genes for the three components form operons as in fact observed in many bacterial and archaeal genomes. On the other hand, in a typical eukaryotic ABC transporter, the membrane spanning protein and the ATP-binding protein are fused, forming a multi-domain protein with the membrane-spanning domain (MSD) and the nucleotide-binding domain (NBD).

[Interactions and regulation (reference wiring, genes placed by orthology)]
Orthophosphate is linked to the complex of pstB2/pstB1 + SSUBM407_0833 [pstA] + pstC + pstS (relation type not given).
L-Glutamine is linked to the complex of glnQ1 + SSUBM407_0896 [glnH] (relation type not given).
Alkanesulfonate is linked to SSUBM407_0197 [ssuB] (relation type not given).
L-Aspartate/L-Glutamate/L-Glutamine is linked to glnQ4 (relation type not given).
Spermidine/Putrescine is linked to the complex of potA + potB + potC + potD (relation type not given).
L-Cystine is linked to glnQ5 (relation type not given).
L-Arginine/L-Lysine/L-Histidine is linked to the complex of SSUBM407_0433 [artQ] + glnQ3 (relation type not given).
Maltose/Maltodextrin is linked to msmK (relation type not given).
Betaine/Choline/L-Proline is linked to SSUBM407_1491 [opuA] (relation type not given).
Galactose oligosaccharide/Cyclomaltodextrin/Maltodextrin is linked to the complex of msmK + malD + malC + malX (relation type not given).
L-Lysine is linked to glnQ2 (relation type not given).
L-Valine/L-Leucine/L-Isoleucine is linked to SSUBM407_1441 [livK] (relation type not given).
Melibiose/Raffinose/Isomaltotriose is linked to the complex of msmK + msmG + msmF + msmE (relation type not given).
Mannitol/D-Sorbitol is linked to msmK (relation type not given).
D-Methionine is linked to SSUBM407_1649 [metN] (relation type not given).
Sucrose/Maltose/alpha,alpha-Trehalose is linked to msmK (relation type not given).
Cellobiose is linked to msmK (relation type not given).
alpha-1,5-L-Arabinobiose/alpha-1,5-L-Arabinotriose/alpha-1,5-L-Arabinotetraose is linked to msmK (relation type not given).
Chitobiose is linked to msmK (relation type not given).
D-Glucose/D-Mannose is linked to msmK (relation type not given).
Adenosine/Inosine/Uridine is linked to SSUBM407_0850 [nupA] (relation type not given).
Zinc cation is linked to the complex of SSUBM407_0108 [znuC] + SSUBM407_0109 [znuB] + adcA/lmb (relation type not given).
Zinc cation/Manganese/Fe2+ is linked to SSUBM407_1937 [troB] (relation type not given).
Biotin is linked to SSUBM407_0257 [ecfT]/SSUBM407_2016 [ecfT] (relation type not given).

[Genes]
SSUBM407_1441: branched-chain amino acid ABC transporter, amino acid-binding protein [K01999]
pstB2 (SSUBM407_0834): phosphate import ATP-binding protein 2 [K02036; EC 7.3.2.1]
pstB1 (SSUBM407_0835): phosphate import ATP-binding protein 1 [K02036; EC 7.3.2.1]
pstC (SSUBM407_0832): phosphate transport system permease protein [K02037]
SSUBM407_0833: putative phosphate ABC transporter permease protein [K02038]
pstS (SSUBM407_0831): phosphate transport system substrate-binding protein [K02040]
SSUBM407_1649: putative D-methionine transport ATP-binding protein [K02071]
SSUBM407_1491: ABC-type glycine betaine transport system ATP-binding protein [K05847; EC 7.6.2.9]
ftsX (SSUBM407_0552): cell division transport system permease protein [K09811]
ftsE (SSUBM407_0551): cell division transport system ATP-binding protein [K09812]
adcA (SSUBM407_0110): zinc transport system substrate-binding protein [K09815]
lmb (SSUBM407_0298): zinc transport system substrate-binding protein [K09815]
SSUBM407_0109: ABC transporter permease protein [K09816]
SSUBM407_0108: ABC transporter ATP-binding protein [K09817; EC 7.2.2.20]
glnQ5 (SSUBM407_1921): putative glutamine transporter, ATP-binding protein 5 [K10010; EC 7.4.2.1]
SSUBM407_0896: putative glutamine ABC transporter, glutamine-binding protein/permease protein [K10036]
glnQ1 (SSUBM407_0895): putative glutamine ABC transporter, ATP-binding protein 1 [K10038; EC 7.4.2.1]
glnQ4 (SSUBM407_0597): putative glutamine transporter, ATP-binding protein 4 [K10041; EC 7.4.2.1]
msmK (SSUBM407_1772): multiple sugar transport system ATP-binding protein [K10112; EC 7.5.2.-]
msmE (SSUBM407_1449): raffinose/stachyose/melibiose transport system substrate-binding protein [K10117]
msmF (SSUBM407_1448): raffinose/stachyose/melibiose transport system permease protein [K10118]
msmG (SSUBM407_1447): raffinose/stachyose/melibiose transport system permease protein [K10119]
potD (SSUBM407_1080): spermidine/putrescine transport system substrate-binding protein [K11069]
potC (SSUBM407_1081): spermidine/putrescine transport system permease protein [K11070]
potB (SSUBM407_1082): spermidine/putrescine transport system permease protein [K11071]
potA (SSUBM407_1083): putative spermidine/putrescine ABC transporter ATP-binding protein [K11072; EC 7.6.2.11]
SSUBM407_1937: metal cation ABC transporter ATP-binding protein [K11710; EC 7.2.2.5]
SSUBM407_0197: ABC transporter ATP-binding protein [K15555; EC 7.6.2.14]
malX (SSUBM407_1980): arabinogalactan oligomer / maltooligosaccharide transport system substrate-binding protein [K15770]
malC (SSUBM407_1981): arabinogalactan oligomer / maltooligosaccharide transport system permease protein [K15771]
malD (SSUBM407_1982): arabinogalactan oligomer / maltooligosaccharide transport system permease protein [K15772]
SSUBM407_0257: putative transporter protein [K16785]
SSUBM407_2016: putative cobalt transport protein [K16785]
glnQ2 (SSUBM407_1748): putative lysine transport system ATP-binding protein [K17076]
SSUBM407_0433: putative amino acid ABC transporter permease protein [K17077]
SSUBM407_0042: ABC transporter ATP-binding membrane protein [K18104; EC 7.6.2.2]
SSUBM407_0555: ATP-binding cassette, subfamily B, tetracycline resistant protein [K18216]
SSUBM407_0556: ATP-binding cassette, subfamily B, tetracycline resistant protein [K18217]
SSUBM407_0869: ABC transporter ATP-binding membrane protein [K18887]
SSUBM407_0265: ABC transporter, ATP-binding/permease protein [K18889]
glnQ3 (SSUBM407_0434): putative glutamine transporter, ATP-binding protein 3 [K23060; EC 7.4.2.1]
SSUBM407_0850: ABC transporter ATP-binding protein [K23537]
